Pyrimidine metabolism in Shewanella oneidensis MR-1
Subsystem of shewanella_lactate_anaerobic_pyruvate (Paras119/omics_integration), a genome-scale metabolic model of Shewanella oneidensis MR-1. It holds 20 reactions and 1 gene.
The model file names no subsystems; reactions are grouped by the subsystem or pathway that their identifiers have in BiGG, VMH, KEGG or MetaCyc, so a group may be only a fragment of its pathway.

1. Uridine ribohydrolase (rxn00797_c0), EC 3.2.2.3, 3.2.2.8
   H2O + Uridine ⇌ Uracil + D-Ribose  (cytosol)
   Genes: SO_0811

2. deoxyuridine:orthophosphate 2-deoxy-D-ribosyltransferase (rxn01799_c0), EC 2.4.2.1, 2.4.2.23, 2.4.2.4, 2.4.2.3
   deoxyribose-1-phosphate + Uracil → Phosphate + Deoxyuridine  (cytosol)

3. ATP:deoxyuridine 5'-phosphotransferase (rxn01518_c0), EC 2.7.1.21
   ATP + Deoxyuridine → H+ + dUMP + ADP  (cytosol)

4. 5,10-methylenetetrahydrofolate,NADPH:dUMP C-methyltransferase (rxn04464_c0), EC 2.1.1.148
   dUMP + FADH2 + 5-10-Methylenetetrahydrofolate → FAD + dTMP + Tetrahydrofolate + H+  (cytosol)

5. ATP:dTMP phosphotransferase (rxn01513_c0), EC 2.7.4.9, 2.7.4.12, 2.7.4.13
   ATP + dTMP + H+ → dTDP + ADP  (cytosol)

6. ATP:dTDP phosphotransferase (rxn01512_c0), EC 2.7.4.6
   ATP + dTDP → ADP + TTP  (cytosol)

7. Cytidine ribohydrolase (rxn01541_c0), EC 3.2.2.3, 3.2.2.8
   H2O + Cytidine ⇌ D-Ribose + Cytosine  (cytosol)
   Genes: SO_0811

8. ATP:UDP phosphotransferase (rxn00117_c0), EC 2.7.4.6
   ATP + UDP → UTP + ADP  (cytosol)

9. UTP:ammonia ligase(ADP-forming) (rxn00410_c0), EC 6.3.4.2
   UTP + ATP + NH3 → 2 H+ + Phosphate + CTP + ADP  (cytosol)

10. Carbamoyl-phosphate:L-aspartate carbamoyltransferase (rxn01018_c0), EC 2.1.3.2
   L-Aspartate + Carbamoylphosphate → H+ + Phosphate + N-Carbamoyl-L-aspartate  (cytosol)

11. (S)-Dihydroorotate amidohydrolase (rxn01465_c0), EC 3.5.2.3
   H+ + N-Carbamoyl-L-aspartate → S-Dihydroorotate + H2O  (cytosol)

12. Fumarate dependent DHORD (rxn13251_c0), EC 1.3.98.1
   Fumarate + S-Dihydroorotate → Succinate + Orotate  (cytosol)

13. Orotidine-5'-phosphate:diphosphate phospho-alpha-D-ribosyl-transferase (rxn01362_c0), EC 2.4.2.10
   Orotate + PRPP → PPi + Orotidylic acid + H+  (cytosol)

14. orotidine-5'-phosphate carboxy-lyase (UMP-forming) (rxn00710_c0), EC 4.1.1.23
   Orotidylic acid + H+ → CO2 + UMP  (cytosol)

15. UMP:diphosphate phospho-alpha-D-ribosyltransferase (rxn00711_c0), EC 2.4.2.9
   H+ + UMP + PPi → PRPP + Uracil  (cytosol)

16. ATP:UMP phosphotransferase (rxn00119_c0), EC 2.7.4.22, 2.7.4.4, 2.7.4.14
   UMP + H+ + ATP → ADP + UDP  (cytosol)

17. ATP:CMP phosphotransferase (rxn00364_c0), EC 2.7.4.14, 2.7.4.25
   CMP + H+ + ATP → ADP + CDP  (cytosol)

18. ATP:CDP phosphotransferase (rxn00409_c0), EC 2.7.4.6
   CDP + ATP → CTP + ADP  (cytosol)

19. 2'-Deoxycytidine diphosphate:oxidized-thioredoxin 2'-oxidoreductase (rxn06076_c0), EC 1.17.4.1
   trdrd + CDP → H2O + trdox + dCDP  (cytosol)

20. ATP:dCDP phosphotransferase (rxn01673_c0), EC 2.7.4.6
   ATP + dCDP → dCTP + ADP  (cytosol)